Alanine, aspartate and glutamate metabolism in an organism or community that the file does not name
Subsystem of acIII-FNE-F8 (celawson87/reverseEcology), a genome-scale metabolic model of an organism or community that the file does not name. It holds 13 reactions and 18 genes.
The model file names no subsystems; reactions are grouped by the subsystem or pathway that their identifiers have in BiGG, VMH, KEGG or MetaCyc, so a group may be only a fragment of its pathway.

- 2 H2O + NAD + 1-Pyrroline-5-carboxylate <=> NADH + L-Glutamate + H+ in the cytosol. L-1-Pyrroline-5-carboxylate:NAD+ oxidoreductase (EC 1.5.1.12), encoded by acIII-FNE-F8_CDS_3162.
- ATP + NH3 + L-Glutamate => ADP + Phosphate + L-Glutamine + H+ in the cytosol. L-Glutamate:ammonia ligase (ADP-forming) (EC 6.3.1.2), encoded by acIII-FNE-F8_CDS_3807 or acIII-FNE-F8_CDS_3809 or acIII-FNE-F8_CDS_3287.
- L-Glutamine + D-fructose-6-phosphate <=> L-Glutamate + D-Glucosamine phosphate in the cytosol. L-Glutamine:D-fructose-6-phosphate aminotransferase (hexose (EC 2.6.1.16), encoded by acIII-FNE-F8_CDS_2778.
- 2-Oxoglutarate + L-Aspartate <=> L-Glutamate + Oxaloacetate in the cytosol. L-Aspartate:2-oxoglutarate aminotransferase (EC 2.6.1.1), encoded by acIII-FNE-F8_CDS_4193 or acIII-FNE-F8_CDS_3366.
- NADP + 2 L-Glutamate <=> NADPH + 2-Oxoglutarate + L-Glutamine + H+ in the cytosol. L-Glutamate:NADP+ oxidoreductase (transaminating) (EC 1.4.1.13), encoded by acIII-FNE-F8_CDS_3703 and acIII-FNE-F8_CDS_3704.
- 2-Oxoglutarate + GABA <=> L-Glutamate + 4-Oxobutanoate in the cytosol. 4-Aminobutanoate:2-oxoglutarate aminotransferase (EC 2.6.1.19), encoded by acIII-FNE-F8_CDS_3973 or acIII-FNE-F8_CDS_3116.
- H2O + NAD + 4-Oxobutanoate => NADH + Succinate + 2 H+ in the cytosol. Succinate-semialdehyde:NAD+ oxidoreductase (EC 1.2.1.16, 1.2.1.24), encoded by acIII-FNE-F8_CDS_4077.
- H2O + NAD + L-Alanine <=> NADH + NH3 + Pyruvate + H+ in the cytosol. L-Alanine:NAD+ oxidoreductase (deaminating) (EC 1.4.1.1), encoded by acIII-FNE-F8_CDS_3979.
- H2O + L-Asparagine => NH3 + L-Aspartate in the cytosol. L-Asparagine amidohydrolase (EC 3.5.1.1, 3.5.1.38), encoded by acIII-FNE-F8_CDS_4136.
- H2O + O2 + L-Aspartate => NH3 + H2O2 + Oxaloacetate in the cytosol. L-Aspartic acid:oxygen oxidoreductase (deaminating) (EC 1.4.3.16, 1.4.3.2), encoded by acIII-FNE-F8_CDS_4328.
- ATP + L-Aspartate + Citrulline <=> PPi + AMP + L-Argininosuccinate in the cytosol. L-Citrulline:L-aspartate ligase (AMP-forming) (EC 6.3.4.5), encoded by acIII-FNE-F8_CDS_2457.
- L-Argininosuccinate <=> L-Arginine + Fumarate in the cytosol. N-(L-Argininosuccinate) arginie-lyase (EC 4.3.2.1), encoded by acIII-FNE-F8_CDS_2456.
- L-Aspartate <=> NH3 + Fumarate in the cytosol. L-Aspartate ammonia-lyase (EC 3.5.1.38, 4.3.1.1), encoded by acIII-FNE-F8_CDS_3938.